208480.4 (emmamglass/ProbioticsAndWomensHealth): Glyoxylate and dicarboxylate metabolism
Organism: Bowdeniella nasicola
6 reactions and 17 genes.
The model file names no subsystems; reactions are grouped by the subsystem or pathway that their identifiers have in BiGG, VMH, KEGG or MetaCyc, so a group may be only a fragment of its pathway.
Gene identifiers with a prefix, such as dru:Desru_3401, appear to be sequence matches in KEGG and can belong to other species.

- NAD + Glycine + Tetrahydrofolate <-> NADH + CO2 + NH3 + 5-10-Methylenetetrahydrofolate in the cytosol. Aminomethyltransferase (EC 1.4.4.2, 1.8.1.4, 2.1.2.10), encoded by dru:Desru_3401 or bcv:Bcav_1915 or svi:Svir_13330 or dco:SAMEA4475696_1251 or gez:FE251_08985 or flh:EJ997_02455 or lil:LA_2115 or hxa:Halxa_3482.
- Formate + NAD -> NADH + CO2 in the cytosol. Nad+ Oxidoreductase (EC 1.17.1.9, 1.2.1.2), encoded by dsf:UWK_01281 or rez:AMJ99_CH04136 or afw:Anae109_3042 or art:Arth_3721.
- 2-Phosphoglycolate + H2O -> Phosphate + Glycolate in the cytosol. Phosphoglycolate Phosphatase, Glyoxysomal (EC 3.1.3.18), encoded by cgy:CGLY_10085 or prv:G7070_07575.
- O2 + Glycolate -> H2O2 + Glyoxalate in the cytosol. (S)-2-Hydroxy-Acid Oxidase (EC 1.1.3.15), encoded by pak:HMPREF0675_3844.
- (R)-3-Hydroxybutanoyl-CoA <-> H2O + Crotonyl-CoA in the cytosol. (3R)-3-Hydroxybutanoyl-CoA hydro-lyase (EC 4.2.1.55), encoded by mym:A176_003990.
- 2 H2O2 -> 2 H2O + O2 in the cytosol. CAT (EC 1.11.1.21, 1.11.1.6), encoded by mfz:AOB57_009725.